One subsystem of tarmodelspmobe (hongzhonglu/AlphaGEM), a genome-scale metabolic model of an organism or community that the file does not name: 6 reactions.

1. Putative aryl-alcohol dehydrogenase AAD3 (EC 1.1.1.-)
   NAD + 3-chlorobenzyl alcohol <-> H+ + NADH + 3-chlorobenzaldehyde  (cytosol)
   Genes: unknown gene
   Note: added after new annotation (PR #142)

2. Putative aryl-alcohol dehydrogenase AAD3 (EC 1.1.1.-)
   NAD + 3-hydroxybenzyl alcohol <-> H+ + NADH + 3-hydroxybenzaldehyde  (cytosol)
   Genes: unknown gene
   Note: added after new annotation (PR #142)

3. Putative aryl-alcohol dehydrogenase AAD3 (EC 1.1.1.-)
   NAD + 3-methylbenzyl alcohol <-> H+ + NADH + 3-methylbenzaldehyde  (cytosol)
   Genes: unknown gene
   Note: added after new annotation (PR #142)

4. Putative aryl-alcohol dehydrogenase AAD3 (EC 1.1.1.-)
   NAD + 4-isopropylbenzyl alcohol <-> H+ + NADH + p-cumic aldehyde  (cytosol)
   Genes: unknown gene
   Note: added after new annotation (PR #142)

5. Putative aryl-alcohol dehydrogenase AAD3 (EC 1.1.1.-)
   NAD + 4-methylbenzyl alcohol <-> H+ + NADH + 4-methylbenzaldehyde  (cytosol)
   Genes: unknown gene
   Note: added after new annotation (PR #142)

6. Benzyl alcohol:NAD+ oxidoreductase, EC 1.1.1.-
   NAD + benzyl alcohol <-> H+ + NADH + benzaldehyde  (cytosol)
   Genes: unknown gene
   Note: added after new annotation (PR #142)

Subsystem: Methylglyoxal metabolism